A KEGG organism pathway
Organism: Sinorhizobium sp. RAC02 (Prokaryotes > Bacteria > Alphaproteobacteria > Sinorhizobium)
Genes are placed on KEGG's reference pathway by orthology. The organism may not use every step.

[Reaction sequence 1]
Step 1: Uracil <=> 5,6-Dihydrouracil. 5,6-Dihydrouracil + NAD+ <=> Uracil + NADH + H+ (R00977, EC 1.3.1.1). Catalysed by dihydropyrimidine dehydrogenase (NAD+) subunit PreT: BSY16_146; dihydropyrimidine dehydrogenase (NAD+) subunit PreA: BSY16_145.
Step 2: 5,6-Dihydrouracil <=> 3-Ureidopropionate. 5,6-Dihydrouracil + H2O <=> 3-Ureidopropionate (R02269, EC 3.5.2.2). Catalysed by dihydropyrimidinase: hydA (BSY16_4571), hydA (BSY16_137).
Step 3: 3-Ureidopropionate => beta-Alanine. 3-Ureidopropionate + H2O <=> beta-Alanine + CO2 + Ammonia (R00905, EC 3.5.1.6). Catalysed by beta-ureidopropionase: BSY16_6278; beta-ureidopropionase / N-carbamoyl-L-amino-acid hydrolase: BSY16_5243, BSY16_138, BSY16_556.
Step 4: New starting compound: Thymine <=> (R)-5,6-Dihydrothymine. (R)-5,6-Dihydrothymine + NAD+ <=> Thymine + NADH + H+ (R11026, EC 1.3.1.1). Catalysed by dihydropyrimidine dehydrogenase (NAD+) subunit PreT: BSY16_146; dihydropyrimidine dehydrogenase (NAD+) subunit PreA: BSY16_145.
Step 5: (R)-5,6-Dihydrothymine <=> (R)-3-Ureidoisobutyrate. (R)-5,6-Dihydrothymine + H2O <=> (R)-3-Ureidoisobutyrate (R03055, EC 3.5.2.2). Catalysed by dihydropyrimidinase: hydA.
Step 6: (R)-3-Ureidoisobutyrate => (R)-3-Amino-2-methylpropanoate. (R)-3-Ureidoisobutyrate + H2O <=> (R)-3-Amino-2-methylpropanoate + CO2 + Ammonia (R04666, EC 3.5.1.6). Catalysed by beta-ureidopropionase: BSY16_6278; beta-ureidopropionase / N-carbamoyl-L-amino-acid hydrolase: BSY16_5243, BSY16_138, BSY16_556.

[Reaction sequence 2]
Step 1: UDP => dUDP. dUDP + Thioredoxin disulfide + H2O <=> Thioredoxin + UDP (R02018, EC 1.17.4.1). Catalysed by ribonucleoside-diphosphate reductase alpha chain: BSY16_4952, BSY16_927; ribonucleoside-diphosphate reductase beta chain: BSY16_4953.
Step 2: dUDP <=> dUTP. ATP + dUDP <=> ADP + dUTP (R02331, EC 2.7.4.6). Catalysed by nucleoside-diphosphate kinase: BSY16_1679.
Step 3: dUTP => dUMP. dUTP + H2O <=> dUMP + Diphosphate (R02100, EC 3.6.1.23). Catalysed by dUTP diphosphatase: dut (BSY16_2822).
Step 4: dUMP => dTMP. dUMP + 5,10-Methylenetetrahydrofolate <=> Dihydrofolate + dTMP (R02101, EC 2.1.1.45). Catalysed by thymidylate synthase: thyA (BSY16_701).
Step 5: dTMP => dTDP. ATP + dTMP <=> ADP + dTDP (R02094, EC 2.7.4.9). Catalysed by dTMP kinase: tmk (BSY16_1232).
Step 6: dTDP <=> dTTP. ATP + dTDP <=> ADP + dTTP (R02093, EC 2.7.4.6). Catalysed by nucleoside-diphosphate kinase: BSY16_1679.

[Reaction sequence 3]
Step 1: UMP <=> UDP. ATP + UMP <=> ADP + UDP (R00158, EC 2.7.4.22). Catalysed by uridylate kinase: pyrH (BSY16_1193).
Step 2: UDP <=> UTP. ATP + UDP <=> ADP + UTP (R00156, EC 2.7.4.6). Catalysed by nucleoside-diphosphate kinase: BSY16_1679.
Step 3: UTP => CTP. ATP + UTP + Ammonia <=> ADP + Orthophosphate + CTP (R00571, EC 6.3.4.2). Catalysed by CTP synthase: pyrG (BSY16_1047). Alternatively: ATP + UTP + L-Glutamine + H2O <=> ADP + Orthophosphate + CTP + L-Glutamate (R00573, EC 6.3.4.2). Catalysed by CTP synthase: pyrG.
Step 4: CTP <=> CDP. ATP + CDP <=> ADP + CTP (R00570, EC 2.7.4.6). Catalysed by nucleoside-diphosphate kinase: BSY16_1679.

[Reaction sequence 4]
Step 1: ADP => dADP. dADP + Thioredoxin disulfide + H2O <=> Thioredoxin + ADP (R02017, EC 1.17.4.1). Catalysed by ribonucleoside-diphosphate reductase alpha chain: BSY16_4952, BSY16_927; ribonucleoside-diphosphate reductase beta chain: BSY16_4953.
Step 2: dADP => dATP. ATP + dADP <=> ADP + dATP (R01137, EC 2.7.4.6). Catalysed by nucleoside-diphosphate kinase: BSY16_1679.
Step 3: New starting compound: GDP => dGDP. dGDP + Thioredoxin disulfide + H2O <=> GDP + Thioredoxin (R02019, EC 1.17.4.1). Catalysed by ribonucleoside-diphosphate reductase alpha chain: BSY16_4952, BSY16_927; ribonucleoside-diphosphate reductase beta chain: BSY16_4953.
Step 4: dGDP => dGTP. ATP + dGDP <=> ADP + dGTP (R01857, EC 2.7.4.6). Catalysed by nucleoside-diphosphate kinase: BSY16_1679.
Step 5: New starting compound: CDP => dCDP. dCDP + Thioredoxin disulfide + H2O <=> Thioredoxin + CDP (R02024, EC 1.17.4.1). Catalysed by ribonucleoside-diphosphate reductase alpha chain: BSY16_4952, BSY16_927; ribonucleoside-diphosphate reductase beta chain: BSY16_4953.
Step 6: dCDP <=> dCTP. ATP + dCDP <=> ADP + dCTP (R02326, EC 2.7.4.6). Catalysed by nucleoside-diphosphate kinase: BSY16_1679.
Step 7: New starting compound: UDP => dUDP. Reaction R02018 (BSY16_4952, BSY16_927, BSY16_4953), as in step 1 of reaction sequence 2.
Step 8: dUDP <=> dUTP. Reaction R02331 (BSY16_1679), as in step 2 of reaction sequence 2.

[Reaction sequence 5]
Step 1: L-Glutamine => Carbamoyl phosphate. 2 ATP + L-Glutamine + HCO3- + H2O <=> 2 ADP + Orthophosphate + L-Glutamate + Carbamoyl phosphate (R00575, EC 6.3.5.5). Catalysed by carbamoyl-phosphate synthase large subunit: carB (BSY16_410); carbamoyl-phosphate synthase small subunit: carA (BSY16_424).
Step 2: Carbamoyl phosphate => N-Carbamoyl-L-aspartate. Carbamoyl phosphate + L-Aspartate <=> Orthophosphate + N-Carbamoyl-L-aspartate (R01397, EC 2.1.3.2). Catalysed by aspartate carbamoyltransferase catalytic subunit: pyrB (BSY16_1510).
Step 3: N-Carbamoyl-L-aspartate <=> (S)-Dihydroorotate. (S)-Dihydroorotate + H2O <=> N-Carbamoyl-L-aspartate (R01993, EC 3.5.2.3). Catalysed by dihydroorotase: BSY16_5814, pyrC (BSY16_2956), pyrC (BSY16_1511).
Step 4: (S)-Dihydroorotate <=> Orotate. (S)-Dihydroorotate + Quinone <=> Orotate + Hydroquinone (R01868, EC 1.3.5.2). Catalysed by dihydroorotate dehydrogenase: pyrD (BSY16_2662).
Step 5: Orotate + 5-Phospho-alpha-D-ribose 1-diphosphate <=> Orotidine 5'-phosphate. Orotidine 5'-phosphate + Diphosphate <=> Orotate + 5-Phospho-alpha-D-ribose 1-diphosphate (R01870, EC 2.4.2.10). Catalysed by orotate phosphoribosyltransferase: pyrE (BSY16_2723).
Step 6: Orotidine 5'-phosphate => UMP. Orotidine 5'-phosphate <=> UMP + CO2 (R00965, EC 4.1.1.23). Catalysed by orotidine-5'-phosphate decarboxylase: pyrF (BSY16_2841).

[Further reactions]
- Uracil => (Z)-3-Ureidoacrylate peracid. Uracil + Reduced FMN + Oxygen <=> (Z)-3-Ureidoacrylate peracid + FMN (R09936, EC 1.14.99.46). Catalysed by flavin reductase: BSY16_4981, BSY16_3677, rutF (BSY16_4526).
- Uracil => UMP. UMP + Diphosphate <=> Uracil + 5-Phospho-alpha-D-ribose 1-diphosphate (R00966, EC 2.4.2.9). Catalysed by uracil phosphoribosyltransferase: upp (BSY16_3001).
- UMP => Uridine. UMP + H2O <=> Uridine + Orthophosphate (R00963, EC 3.1.3.5). Catalysed by 5'/3'-nucleotidase: surE (BSY16_1020); 5'-nucleotidase / UDP-sugar diphosphatase: BSY16_3874.
- Uracil <=> Pseudouridine 5'-phosphate. Uracil + D-Ribose 5-phosphate <=> Pseudouridine 5'-phosphate + H2O (R01055, EC 4.2.1.70). Catalysed by pseudouridylate synthase: BSY16_1388.
- dUMP => dUDP. ATP + dUMP <=> ADP + dUDP (R02098, EC 2.7.4.9). Catalysed by dTMP kinase: tmk.
- dUMP => Deoxyuridine. dUMP + H2O <=> Deoxyuridine + Orthophosphate (R02102, EC 3.1.3.5, 3.1.3.89). Catalysed by 5'/3'-nucleotidase: surE; 5'-nucleotidase: BSY16_1756; 5'-nucleotidase / UDP-sugar diphosphatase: BSY16_3874.
- Deoxyuridine => dUMP. ATP + Deoxyuridine <=> ADP + dUMP (R02099, EC 2.7.1.21). Catalysed by thymidine kinase: BSY16_293.
- Deoxyuridine <=> Uracil. Deoxyuridine + Orthophosphate <=> Uracil + 2-Deoxy-D-ribose 1-phosphate (R02484, EC 2.4.2.4). Catalysed by thymidine phosphorylase: deoA (BSY16_3000).
- dTMP => Thymidine. dTMP + H2O <=> Thymidine + Orthophosphate (R01569, EC 3.1.3.5, 3.1.3.89). Catalysed by 5'/3'-nucleotidase: surE; 5'-nucleotidase: BSY16_1756; 5'-nucleotidase / UDP-sugar diphosphatase: BSY16_3874.
- Thymidine => dTMP. ATP + Thymidine <=> ADP + dTMP (R01567, EC 2.7.1.21). Catalysed by thymidine kinase: BSY16_293.
- Thymidine <=> Thymine + 2-Deoxy-D-ribose 1-phosphate. Thymidine + Orthophosphate <=> Thymine + 2-Deoxy-D-ribose 1-phosphate (R01570, EC 2.4.2.4). Catalysed by thymidine phosphorylase: deoA.
- dTTP => dTMP. dTTP + H2O <=> dTMP + Diphosphate (R11323, EC 3.6.1.9, 3.6.1.-). Catalysed by nucleoside triphosphate diphosphatase: BSY16_1078; nucleoside triphosphate pyrophosphatase: maf (BSY16_3170), maf (BSY16_2636).
- UTP => UMP. UTP + H2O <=> UMP + Diphosphate (R00662, EC 3.6.1.9, 3.6.1.-). Catalysed by nucleoside triphosphate diphosphatase: BSY16_1078; nucleoside triphosphate pyrophosphatase: maf.
- CTP => CMP. CTP + H2O <=> CMP + Diphosphate (R00515, EC 3.6.1.9, 3.6.1.-). Catalysed by nucleoside triphosphate diphosphatase: BSY16_1078; nucleoside triphosphate pyrophosphatase: maf.
- Cytosine => Uracil. Cytosine + H2O <=> Uracil + Ammonia (R00974, EC 3.5.4.1). Catalysed by cytosine/creatinine deaminase: BSY16_1097.
- CMP => Cytidine. CMP + H2O <=> Cytidine + Orthophosphate (R00511, EC 3.1.3.5). Catalysed by 5'/3'-nucleotidase: surE; 5'-nucleotidase / UDP-sugar diphosphatase: BSY16_3874.
- CMP <=> CDP. ATP + CMP <=> ADP + CDP (R00512, EC 2.7.4.25). Catalysed by CMP/dCMP kinase: cmk (BSY16_2556).
- dCMP => Deoxycytidine. dCMP + H2O <=> Deoxycytidine + Orthophosphate (R01664, EC 3.1.3.5, 3.1.3.89). Catalysed by 5'/3'-nucleotidase: surE; 5'-nucleotidase: BSY16_1756; 5'-nucleotidase / UDP-sugar diphosphatase: BSY16_3874.
- dCMP <=> dCDP. ATP + dCMP <=> ADP + dCDP (R01665, EC 2.7.4.25). Catalysed by CMP/dCMP kinase: cmk.
- 2'-Deoxy-5-hydroxymethylcytidine-5'-diphosphate => 2'-Deoxy-5-hydroxymethylcytidine-5'-triphosphate. 2'-Deoxy-5-hydroxymethylcytidine-5'-diphosphate + ATP <=> 2'-Deoxy-5-hydroxymethylcytidine-5'-triphosphate + ADP (R00139, EC 2.7.4.6). Catalysed by nucleoside-diphosphate kinase: BSY16_1679.
- Deoxycytidine => Deoxyuridine. Deoxycytidine + H2O <=> Deoxyuridine + Ammonia (R02485, EC 3.5.4.5). Catalysed by cytidine deaminase: cdd (BSY16_2996).
- dCTP => dUTP. dCTP + H2O <=> dUTP + Ammonia (R02325, EC 3.5.4.13). Catalysed by dCTP deaminase: BSY16_2696.
- Cytidine => Uridine. Cytidine + H2O <=> Uridine + Ammonia (R01878, EC 3.5.4.5). Catalysed by cytidine deaminase: cdd.
- 5-Methylcytosine => Thymine. 5-Methylcytosine + H2O <=> Thymine + Ammonia (R01411, EC 3.5.4.1). Catalysed by cytosine/creatinine deaminase: BSY16_1097.
- 2',3'-Cyclic UMP => 3'-UMP. 2',3'-Cyclic UMP + H2O <=> 3'-UMP (R03538, EC 3.1.4.16). Catalysed by 2',3'-cyclic-nucleotide 2'-phosphodiesterase: BSY16_3924.
- 3'-UMP => Uridine. 3'-UMP + H2O <=> Uridine + Orthophosphate (R01877, EC 3.1.3.6). Catalysed by 5'/3'-nucleotidase: surE.
- 2',3'-Cyclic CMP => 3'-CMP. 2',3'-Cyclic CMP + H2O <=> 3'-CMP (R03929, EC 3.1.4.16). Catalysed by 2',3'-cyclic-nucleotide 2'-phosphodiesterase: BSY16_3924.
- 3'-CMP => Cytidine. 3'-CMP + H2O <=> Cytidine + Orthophosphate (R02370, EC 3.1.3.6). Catalysed by 5'/3'-nucleotidase: surE.

Name of this pathway: Pyrimidine metabolism - Sinorhizobium sp. RAC02
KEGG pathway six00240
Class: Metabolism > Nucleotide metabolism

[Modules complete in this genome]
- Pyrimidine degradation, uracil => beta-alanine, thymine => 3-aminoisobutanoate (M00046)
- Pyrimidine ribonucleotide biosynthesis, UMP => UDP/UTP,CDP/CTP (M00052)
- Deoxyribonucleotide biosynthesis, ADP/GDP/CDP/UDP => dATP/dGTP/dCTP/dUTP (M00053)
- Pyrimidine deoxyribonucleotide biosynthesis, UDP => dTTP (M00938)
